Inorganic Ion Transport and Metabolism in Pectobacterium carotovorum subsp. carotovorum PC1
Subsystem of KBase model GCF_000023605.1, a genome-scale metabolic model of Pectobacterium carotovorum subsp. carotovorum PC1. It holds 12 reactions and 29 genes.
The model file names no subsystems; reactions are grouped by the subsystem or pathway that their identifiers have in BiGG, VMH, KEGG or MetaCyc, so a group may be only a fragment of its pathway.

1. Cadmium-translocating P-type ATPase (rxn05516_c0), EC 3.6.3.3, 3.6.3.46, 3.A.3.-.-
   H2O [cytosol] + ATP [cytosol] + Cd2+ [cytosol] => ADP [cytosol] + Phosphate [cytosol] + H+ [cytosol] + Cd2+ [extracellular space]
   Genes: PC1_RS00450 and PC1_RS05465

2. FMNH2-dependent monooxygenase (sulfoacetate) (rxn08471_c0)
   O2 + FMNH2 + Sulfoacetate => H2O + Glyoxalate + FMN + H+ + Sulfite  (cytosol)
   Genes: PC1_RS00125

3. phosphate-transporting ATPase (rxn05145_c0), EC 3.6.3.27, 3.A.1.7.-, 7.3.2.1
   H2O [cytosol] + ATP [cytosol] + Phosphate [extracellular space] <=> ADP [cytosol] + 2 Phosphate [cytosol] + H+ [cytosol]
   Genes: PC1_RS14585 and PC1_RS14575 and PC1_RS21325 and PC1_RS21330 and PC1_RS21315 and PC1_RS05035 and PC1_RS21320 and PC1_RS14580

4. zinc transport via ABC system (rxn05150_c0), EC 3.A.1.15.-, 7.2.2.s
   H2O [cytosol] + ATP [cytosol] + Zn2+ [extracellular space] => ADP [cytosol] + Phosphate [cytosol] + Zn2+ [cytosol] + H+ [cytosol]
   Genes: PC1_RS17585 and PC1_RS09105 and PC1_RS09095 and PC1_RS17590 and PC1_RS09100 and PC1_RS17595

5. K(+)-importing ATPase (rxn10168_c0), EC 3.6.3.10, 3.6.3.12, 7.2.2.d
   H2O [cytosol] + ATP [cytosol] + K+ [extracellular space] => ADP [cytosol] + Phosphate [cytosol] + H+ [cytosol] + K+ [cytosol]
   Genes: PC1_RS06095 or PC1_RS06100 or PC1_RS06090

6. FMN-dependent monooxygenase (taurine) (rxn05737_c0), EC 1.14.14.5
   O2 + Taurine + FMNH2 => H2O + FMN + H+ + Sulfite + Aminoacetaldehyde  (cytosol)
   Genes: PC1_RS00125

7. sulfate-transporting ATPase (rxn05153_c0), EC 3.6.3.25
   H2O [cytosol] + ATP [cytosol] + Sulfate [extracellular space] => ADP [cytosol] + Phosphate [cytosol] + Sulfate [cytosol] + H+ [cytosol]
   Genes: PC1_RS03900 or (PC1_RS03850 and PC1_RS03840 and PC1_RS15345 and PC1_RS15355 and PC1_RS15360 and PC1_RS18655 and PC1_RS15350 and PC1_RS03845)

8. ATP phosphohydrolase (ferric-ion-transporting) (rxn05195_c0), EC 3.6.3.30, 7.2.2.e
   H2O [cytosol] + ATP [cytosol] + fe3 [extracellular space] => ADP [cytosol] + Phosphate [cytosol] + H+ [cytosol] + fe3 [cytosol]

9. Mercury (Hg+2) ABC transporter (rxn10343_c0)
   H2O [cytosol] + ATP [cytosol] + Hg2+ [cytosol] => ADP [cytosol] + Phosphate [cytosol] + H+ [cytosol] + Hg2+ [extracellular space]
   Genes: PC1_RS00450 and PC1_RS05465

10. FMNH2-dependent monooxygenase (ethanesulfonate) (rxn08469_c0)
   O2 + FMNH2 + ethanesulfonate => H2O + FMN + H+ + Acetaldehyde + Sulfite  (cytosol)
   Genes: PC1_RS00125

11. thiosulfate transport via ABC system (rxn05176_c0), EC 3.6.3.25, 7.3.2.d
   H2O [cytosol] + ATP [cytosol] + H2S2O3 [extracellular space] => ADP [cytosol] + Phosphate [cytosol] + H+ [cytosol] + H2S2O3 [cytosol]
   Genes: (PC1_RS15360 and PC1_RS03840) or (PC1_RS18655 and PC1_RS15345)

12. FMNH2-dependent monooxygenase (rxn08467_c0), EC 1.14.14.5
   O2 + FMNH2 + Isethionate => H2O + FMN + H+ + Sulfite + Glycolaldehyde  (cytosol)
   Genes: PC1_RS00125